PHLOROGLUCINOL-DEG-PWY in an organism or community that the file does not name
Subsystem of filtered-Reactions.tbl (DriesClose/Validation-PaRMMoSaHN), a genome-scale metabolic model of an organism or community that the file does not name. It holds 5 reactions and 3 genes.

- Acetate + Butyryl-CoA <-> Acetyl-CoA + Butyrate in the cytosol. Butanoyl-CoA:acetate CoA-transferase (EC 2.8.3.1, 2.8.3.8), encoded by EGBHEG_04455 and (EGBHEG_14885 or EGBHEG_15225).
- Acetate + Acetoacetyl-CoA <-> Acetyl-CoA + Acetoacetate in the cytosol. Acetoacetyl-CoA:acetate CoA-transferase (EC 2.8.3.1, 2.8.3.8), encoded by EGBHEG_04455 and (EGBHEG_14885 or EGBHEG_15225).
- H+ + Acetyl-CoA + 3-Hydroxy-5-oxohexanoate <-> Acetate + 3-Hydroxy-5-oxohexanoyl-CoA in the cytosol. 3-hydroxy-5-oxohexanoyl-CoA:acetate CoA-transferase (EC 2.8.3.1, 2.8.3.8), encoded by EGBHEG_04455 and (EGBHEG_14885 or EGBHEG_15225).
- Acetate + Acyl-CoA -> H+ + Acetyl-CoA + Alkanate in the cytosol. Acyl-CoA:acetate CoA-transferase (EC 2.8.3.1, 2.8.3.8), encoded by EGBHEG_04455 and (EGBHEG_14885 or EGBHEG_15225).
- Acetyl-CoA + Hexanoate <-> Acetate + Hexanoyl-CoA in the cytosol. Acetyl-CoA:hexanoate-CoA transferase (EC 2.8.3.1, 2.8.3.8), encoded by EGBHEG_04455 and (EGBHEG_14885 or EGBHEG_15225).